# Cardiolipin Biosynthesis CL(18:2(9Z,12Z)/18:0/18:2(9Z,12Z)/20:3(11Z,14Z,17Z)) (SMP0657176)

Organism: Rattus norvegicus
Category: Metabolite Pathway / Metabolic
Propagated by homology from SMP0217275

## Description
Cardiolipin (CL) is an important component of the inner mitochondrial membrane where it constitutes about 20% of the total lipid composition. It is essential for the optimal function of numerous enzymes that are involved in mitochondrial energy metabolism (Wikipedia). Cardiolipin biosynthesis occurs mainly in the mitochondria, but there also exists an alternative synthesis route for CDP-diacylglycerol that takes place in the endoplasmic reticulum. This second route may supplement this pathway. All membrane-localized enzymes are coloured dark green in the image. First, dihydroxyacetone phosphate (or glycerone phosphate) from glycolysis is used by the cytosolic enzyme glycerol-3-phosphate dehydrogenase [NAD(+)] to synthesize sn-glycerol 3-phosphate. Second, the mitochondrial outer membrane enzyme glycerol-3-phosphate acyltransferase esterifies an acyl-group to the sn-1 position of sn-glycerol 3-phosphate to form 1-acyl-sn-glycerol 3-phosphate (lysophosphatidic acid or LPA). Third, the enzyme 1-acyl-sn-glycerol-3-phosphate acyltransferase converts LPA into phosphatidic acid (PA or 1,2-diacyl-sn-glycerol 3-phosphate) by esterifying an acyl-group to the sn-2 position of the glycerol backbone. PA is then transferred to the inner mitochondrial membrane to continue cardiolipin synthesis. Fourth, magnesium-dependent phosphatidate cytidylyltransferase catalyzes the conversion of PA into CDP-diacylglycerol. Fifth, CDP-diacylglycerol--glycerol-3-phosphate 3-phosphatidyltransferase synthesizes phosphatidylglycerophosphate (PGP). Sixth, phosphatidylglycerophosphatase and protein-tyrosine phosphatase dephosphorylates PGP to form phosphatidylglycerol (PG). Last, cardiolipin synthase catalyzes the synthesis of cardiolipin by transferring a phosphatidyl group from a second CDP-diacylglycerol to PG. It requires a divalent metal cation cofactor.

## References
PMID 15057822, PMID 22673903, PMID 15489334, PMID 15632090